One subsystem of bin15_SPAdes_re-assembly_contigs.fa_assembly.RAST.mdl (vicru93/Community-scale-metabolic-modelling-in-AD), a genome-scale metabolic model of an organism or community that the file does not name: 8 reactions and 11 genes.
The model file names no subsystems; reactions are grouped by the subsystem or pathway that their identifiers have in BiGG, VMH, KEGG or MetaCyc, so a group may be only a fragment of its pathway.

1. UDP-N-acetylmuramate:NADP+ oxidoreductase, EC 1.1.1.158, 1.3.1.98
   NADP + UDP-MurNAc ⇌ NADPH + H+ + UDP-N-acetylglucosamine enolpyruvate  (cytosol)
   Genes: (bin15_SPAdes_re-assembly_contigs.fa_assembly.RAST.CDS.2002 and bin15_SPAdes_re-assembly_contigs.fa_assembly.RAST.CDS.2002_mRNA) or bin15_SPAdes_re-assembly_contigs.fa_assembly.RAST.CDS.2002
   Rhea 12251, 12250; KEGG R03192; MetaNetX MNXR105041, MNXR141983

2. Acetyl-CoA:D-glucosamine-1-phosphate N-acetyltransferase, EC 2.3.1.157
   Acetyl-CoA + D-Glucosamine1-phosphate → CoA + H+ + N-Acetyl-D-glucosamine1-phosphate  (cytosol)
   Genes: bin15_SPAdes_re-assembly_contigs.fa_assembly.RAST.CDS.542
   Rhea 13728; KEGG R05332; MetaNetX MNXR138455, MNXR109490

3. UTP:N-acetyl-alpha-D-glucosamine-1-phosphate uridylyltransferase, EC 2.7.7.23
   UTP + N-Acetyl-D-glucosamine1-phosphate → PPi + UDP-N-acetylglucosamine  (cytosol)
   Genes: bin15_SPAdes_re-assembly_contigs.fa_assembly.RAST.CDS.542
   Rhea 13512, 13510; KEGG R00416; MetaNetX MNXR138899, MNXR106519

4. Phosphoenolpyruvate:UDP-N-acetyl-D-glucosamine 1-carboxyvinyl-transferase, EC 2.5.1.7
   UDP-N-acetylglucosamine + Phosphoenolpyruvate → Phosphate + UDP-N-acetylglucosamine enolpyruvate  (cytosol)
   Genes: bin15_SPAdes_re-assembly_contigs.fa_assembly.RAST.CDS.2020_mRNA and bin15_SPAdes_re-assembly_contigs.fa_assembly.RAST.CDS.898 and bin15_SPAdes_re-assembly_contigs.fa_assembly.RAST.CDS.898_mRNA and bin15_SPAdes_re-assembly_contigs.fa_assembly.RAST.CDS.2020
   Rhea 18684, 18682; KEGG R00660; MetaNetX MNXR105032

5. UDP-N-acetyl-D-glucosamine:NAD+ 6-oxidoreductase, EC 1.1.1.136
   H2O + 2 NAD + UDP-N-acetylglucosamine ⇌ 2 NADH + 3 H+ + UDP-N-acetyl-D-glucosaminouronate  (cytosol)
   Genes: bin15_SPAdes_re-assembly_contigs.fa_assembly.RAST.CDS.209_mRNA and bin15_SPAdes_re-assembly_contigs.fa_assembly.RAST.CDS.209
   Rhea 13326, 13328; KEGG R00421; MetaNetX MNXR138973, MNXR106521

6. UDP-N-acetyl-D-glucosamine 4-epimerase, EC 5.1.3.2, 5.1.3.7
   UDP-N-acetylglucosamine → UDP-N-acetyl-D-galactosamine  (cytosol)
   KEGG R00418; MetaNetX MNXR105027

7. UDP-N-acetyl-D-glucosamine 2-epimerase, EC 5.1.3.14
   UDP-N-acetylglucosamine → UDP-N-acetyl-D-mannosamine  (cytosol)
   Rhea 17216; KEGG R00420; MetaNetX MNXR141025, MNXR105024

8. D-Glucosamine 1-phosphate 1,6-phosphomutase, EC 5.4.2.10
   D-Glucosamine1-phosphate ⇌ D-Glucosamine phosphate  (cytosol)
   Genes: bin15_SPAdes_re-assembly_contigs.fa_assembly.RAST.CDS.2177 and bin15_SPAdes_re-assembly_contigs.fa_assembly.RAST.CDS.2177_mRNA
   Rhea 23427; KEGG R02060; MetaNetX MNXR102526

Genes: bin15_SPAdes_re-assembly_contigs.fa_assembly.RAST.CDS.2002, bin15_SPAdes_re-assembly_contigs.fa_assembly.RAST.CDS.2002_mRNA, bin15_SPAdes_re-assembly_contigs.fa_assembly.RAST.CDS.2020_mRNA, bin15_SPAdes_re-assembly_contigs.fa_assembly.RAST.CDS.898, bin15_SPAdes_re-assembly_contigs.fa_assembly.RAST.CDS.898_mRNA, bin15_SPAdes_re-assembly_contigs.fa_assembly.RAST.CDS.2020, bin15_SPAdes_re-assembly_contigs.fa_assembly.RAST.CDS.209_mRNA, bin15_SPAdes_re-assembly_contigs.fa_assembly.RAST.CDS.209, bin15_SPAdes_re-assembly_contigs.fa_assembly.RAST.CDS.542, bin15_SPAdes_re-assembly_contigs.fa_assembly.RAST.CDS.2177, bin15_SPAdes_re-assembly_contigs.fa_assembly.RAST.CDS.2177_mRNA

Subsystem: Amino sugar and nucleotide sugar metabolism